Vitamin B6 metabolism in Clostridium perfringens (metagenomic species pangenome msp_0792)
Subsystem of Gut microbiome atlas model msp_0792, a genome-scale metabolic model of Clostridium perfringens (metagenomic species pangenome msp_0792). It holds 6 reactions.
The model file names no subsystems; reactions are grouped by the subsystem or pathway that their identifiers have in BiGG, VMH, KEGG or MetaCyc, so a group may be only a fragment of its pathway.

reaction | equation | compartment | EC | gene rule | PMID
rxn00124: ATP:pyridoxal 5'-phosphotransferase | ATP + Pyridoxal -> ADP + Pyridoxal phosphate | cytosol | 2.7.1.35 | - | -
rxn01205: 2-(Acetamidomethylene)succinate amidohydrolase (deaminating, | 2 H2O + H+ + 2-(Acetamidomethylene)succinate -> CO2 + NH3 + Acetate + 4-Oxobutanoate | cytosol | 3.5.1.29 | - | -
rxn01396: ATP:pyridoxal 5'-phosphotransferase | ATP + Pyridoxol -> ADP + Pyridoxine phosphate | cytosol | 2.7.1.35 | - | -
rxn01807: ATP:pyridoxal 5'-phosphotransferase | ATP + PM -> ADP + Pyridoxamine phosphate | cytosol | 2.7.1.35 | - | -
rxn02939: 4-phospho-D-erythronate:NAD+ 2-oxidoreductase | NAD + 4-Phosphoerythronate <-> NADH + H+ + 2-Oxo-3-hydroxy-4-phosphobutanoate | cytosol | 1.1.1.290 | - | -
rxn03446: O-Phospho-4-hydroxy-L-threonine phospho-lyase (adding water) | H2O + 4-(Phosphonooxy)-threonine -> Phosphate + H+ + 4-Hydroxy-L-threonine | cytosol | 4.2.3.1 | - | -